Inorganic Ion Transport and Metabolism in an organism or community that the file does not name
Subsystem of bin21_SPAdes_re-assembly_contigs.fa_assembly.RAST.mdl (vicru93/Community-scale-metabolic-modelling-in-AD), a genome-scale metabolic model of an organism or community that the file does not name. It holds 9 reactions and 9 genes.
The model file names no subsystems; reactions are grouped by the subsystem or pathway that their identifiers have in BiGG, VMH, KEGG or MetaCyc, so a group may be only a fragment of its pathway.

1. Cadmium-translocating P-type ATPase, EC 3.6.3.46, 3.6.3.3
   H2O [cytosol] + ATP [cytosol] + Cd2+ [cytosol] => ADP [cytosol] + Phosphate [cytosol] + H+ [cytosol] + Cd2+ [extracellular space]
   Genes: bin21_SPAdes_re-assembly_contigs.fa_assembly.RAST.CDS.677 and bin21_SPAdes_re-assembly_contigs.fa_assembly.RAST.CDS.1669 and bin21_SPAdes_re-assembly_contigs.fa_assembly.RAST.CDS.1096

2. nickel transport via ABC system, EC 3.6.3.24
   H2O [cytosol] + ATP [cytosol] + Ni2+ [extracellular space] => ADP [cytosol] + Phosphate [cytosol] + H+ [cytosol] + Ni2+ [cytosol]
   Genes: bin21_SPAdes_re-assembly_contigs.fa_assembly.RAST.CDS.1519 and bin21_SPAdes_re-assembly_contigs.fa_assembly.RAST.CDS.1519_mRNA

3. Copper-transporting ATPase, EC 3.6.3.4, 3.6.3.-
   H2O [cytosol] + ATP [cytosol] + Cu2+ [cytosol] => ADP [cytosol] + Phosphate [cytosol] + Cu2+ [extracellular space] + H+ [cytosol]
   Genes: bin21_SPAdes_re-assembly_contigs.fa_assembly.RAST.CDS.677 and bin21_SPAdes_re-assembly_contigs.fa_assembly.RAST.CDS.1669 and bin21_SPAdes_re-assembly_contigs.fa_assembly.RAST.CDS.1096

4. magnesium transport in/out via permease (no H+), EC 1.A.35.-.-
   Mg [cytosol] <=> Mg [extracellular space]
   Genes: bin21_SPAdes_re-assembly_contigs.fa_assembly.RAST.CDS.1582 and bin21_SPAdes_re-assembly_contigs.fa_assembly.RAST.CDS.1582_mRNA

5. iron (II) transport via diffusion (extracellular to periplasm)
   Fe2+ [cytosol] <=> Fe2+ [extracellular space]
   Genes: bin21_SPAdes_re-assembly_contigs.fa_assembly.RAST.CDS.1861 and bin21_SPAdes_re-assembly_contigs.fa_assembly.RAST.CDS.1861_mRNA

6. Mercury (Hg+2) ABC transporter (periplasm)
   H2O [cytosol] + ATP [cytosol] + Hg2+ [cytosol] => ADP [cytosol] + Phosphate [cytosol] + H+ [cytosol] + Hg2+ [extracellular space]
   Genes: bin21_SPAdes_re-assembly_contigs.fa_assembly.RAST.CDS.677 and bin21_SPAdes_re-assembly_contigs.fa_assembly.RAST.CDS.1669 and bin21_SPAdes_re-assembly_contigs.fa_assembly.RAST.CDS.1096

7. ATP phosphohydrolase (ferric-ion-transporting), EC 3.6.3.30
   H2O [cytosol] + ATP [cytosol] + fe3 [extracellular space] => ADP [cytosol] + Phosphate [cytosol] + H+ [cytosol] + fe3 [cytosol]

8. enterobactin Fe(III) binding (spontaneous)
   Enterobactin + fe3 <=> Fe-enterochlin  (extracellular space)

9. Chloride/proton antiport
   H+ [cytosol] + 2 Cl- [extracellular space] => H+ [extracellular space] + 2 Cl- [cytosol]